One subsystem of SRR9220606.asm1 (Gibbons-Lab/2021_microbiome_course_data), a genome-scale metabolic model of an organism or community that the file does not name: 7 reactions and 8 genes.
The model file names no subsystems; reactions are grouped by the subsystem or pathway that their identifiers have in BiGG, VMH, KEGG or MetaCyc, so a group may be only a fragment of its pathway.

- H+ + Trans-Hex-2-enoyl-CoA + Nicotinamide adenine dinucleotide - reduced <=> Hexanoyl-CoA (n-C6:0CoA) + Nicotinamide adenine dinucleotide in the cytosol. Acyl-CoA dehydrogenase (hexanoyl-CoA) (EC 1.3.1.44), encoded by k141_597_19. MetaNetX MNXR95308.
- Nicotinamide adenine dinucleotide + Octanoyl-CoA (n-C8:0CoA) <=> H+ + Nicotinamide adenine dinucleotide - reduced + Trans-Oct-2-enoyl-CoA in the cytosol. Acyl-CoA dehydrogenase (octanoyl-CoA) (EC 1.3.99.3), encoded by k141_597_19. MetaNetX MNXR95310.
- ATP + Coenzyme A + Tetradecanoate (n-C14:0) => AMP + Diphosphate + Tetradecanoyl-CoA (n-C14:0CoA) in the cytosol. Fatty acid  CoA ligase  tetradecanoate, encoded by k141_45_179 or k141_576_244 or k141_770_40. MetaNetX MNXR99145.
- Nicotinamide adenine dinucleotide + Tetradecanoyl-CoA (n-C14:0CoA) <=> H+ + Nicotinamide adenine dinucleotide - reduced + Trans-Tetradec-2-enoyl-CoA in the cytosol. Acyl-CoA dehydrogenase (tetradecanoyl-CoA) (EC 1.3.99.3), encoded by k141_597_19. MetaNetX MNXR95315.
- (S)-3-Hydroxybutanoyl-CoA <=> (R)-3-Hydroxybutyryl-CoA in the cytosol. 3 hydroxyacyl CoA dehydratase  3 hydroxybutanoyl CoA, encoded by k141_385_48 or k141_949_119.
- (R)-3-Hydroxybutyryl-CoA + H2O => (R)-3-Hydroxybutanoate + Coenzyme A + H+ in the cytosol. R hydroxy acyl CoA thioesterase  C40, encoded by k141_576_186.
- (S)-3-Hydroxybutanoyl-CoA + 4 H+ => Crotonyl-CoA + H2O in the cytosol. HBCH, encoded by k141_61_275.

Genes: k141_597_19, k141_45_179, k141_576_244, k141_770_40, k141_385_48, k141_949_119, k141_61_275, k141_576_186

Subsystem: Fatty Acid Degradation